bin_38 (msysbio/microbetag): Transport, extracellular
Organism: an organism or community that the file does not name
21 reactions and 12 genes.
The model file names no subsystems; reactions are grouped by the subsystem or pathway that their identifiers have in BiGG, VMH, KEGG or MetaCyc, so a group may be only a fragment of its pathway.

1. 4 aminobutyrate reversible transport in via proton symport
   4-Aminobutanoate [extracellular space] + H+ [extracellular space] → 4-Aminobutanoate [cytosol] + H+ [cytosol]
   Genes: scnpilot_p_inoc_scaffold_43_335363_336742__

2. Acetaldehyde reversible transport
   Acetaldehyde [extracellular space] ⇌ Acetaldehyde [cytosol]
   Genes: none (spontaneous)

3. N-acetyl-D-mannosamine transport via PTS
   N-Acetyl-D-mannosamine [extracellular space] + Phosphoenolpyruvate [cytosol] → N-Acetyl-D-mannosamine 6-phosphate [cytosol] + Pyruvate [cytosol]
   Genes: scnpilot_p_inoc_scaffold_190_121408_123132__

4. L alanine reversible transport via proton symport
   L-Alanine [extracellular space] + H+ [extracellular space] → L-Alanine [cytosol] + H+ [cytosol]
   Genes: scnpilot_p_inoc_scaffold_38_163872_165437__

5. L arganine reversible transport via proton symport
   L-Arginine [extracellular space] + H+ [extracellular space] → L-Arginine [cytosol] + H+ [cytosol]
   Genes: scnpilot_p_inoc_scaffold_211_57788_59266__ or scnpilot_p_inoc_scaffold_211_59331_60764__

6. Benzoate transport (diffusion)
   Benzoate [extracellular space] ⇌ Benzoate [cytosol]
   Genes: none (spontaneous)

7. CO2 transporter via diffusion
   CO2 [extracellular space] ⇌ CO2 [cytosol]
   Genes: none (spontaneous)

8. Deoxycytidine transport in via proton symport
   Deoxycytidine [extracellular space] + H+ [extracellular space] → Deoxycytidine [cytosol] + H+ [cytosol]
   Genes: scnpilot_p_inoc_scaffold_394_142676_143974__

9. Iron  II  transport
   Fe2+ [extracellular space] → Fe2+ [cytosol]
   Genes: scnpilot_p_inoc_scaffold_211_45756_47618__ or scnpilot_p_inoc_scaffold_43_247797_248585__

10. Fumarate transport via proton symport (2 H)
   Fumarate [extracellular space] + 2 H+ [extracellular space] → Fumarate [cytosol] + 2 H+ [cytosol]
   Genes: scnpilot_p_inoc_scaffold_261_45452_46762__

11. D-glucose transport in via proton symport
   D-Glucose [extracellular space] + H+ [extracellular space] → D-Glucose [cytosol] + H+ [cytosol]
   Genes: scnpilot_p_inoc_scaffold_160_221502_222809__

12. Guanine transport
   Guanine [extracellular space] ⇌ Guanine [cytosol]
   Genes: scnpilot_p_inoc_scaffold_24_7235_9133__

13. H2O transport via diffusion
   H2O [extracellular space] ⇌ H2O [cytosol]
   Genes: none (spontaneous)

14. Malate transport via proton symport (2 H)
   2 H+ [extracellular space] + L-Malate [extracellular space] → 2 H+ [cytosol] + L-Malate [cytosol]
   Genes: scnpilot_p_inoc_scaffold_261_45452_46762__

15. Phosphate reversible transport via symport
   H+ [extracellular space] + Phosphate [extracellular space] → H+ [cytosol] + Phosphate [cytosol]
   Genes: scnpilot_p_inoc_scaffold_24_224750_225871__

16. Putrescine/ornithine antiporter
   Ornithine [cytosol] + Putrescine [extracellular space] ⇌ Ornithine [extracellular space] + Putrescine [cytosol]

17. Thymine reversible transport via facilated diffusion
   Thymine [extracellular space] ⇌ Thymine [cytosol]
   Genes: scnpilot_p_inoc_scaffold_24_7235_9133__

18. Uracil transport via facilated diffusion
   Uracil [extracellular space] ⇌ Uracil [cytosol]
   Genes: scnpilot_p_inoc_scaffold_24_7235_9133__

19. Uridine transport in via proton symport
   H+ [extracellular space] + Uridine [extracellular space] → H+ [cytosol] + Uridine [cytosol]
   Genes: scnpilot_p_inoc_scaffold_394_142676_143974__

Boundary reactions, extracellular space, both ways: Pyridoxine; Urea.